One subsystem of Homo sapiens (draeger-lab/SBTabEditor), a genome-scale metabolic model of Homo sapiens: 3 reactions and 2 genes.

reaction | equation | compartment | EC | gene rule | PMID
Cytochrome P450 2C9 | H+ + Limnen c + NADPH + O2 => (-)-trans-carveol + H2O + NADP+ | cytosol | - | CYP2C9 or CYP2C19 | -
Cytochrome P450 2C9 | H+ + Limnen c + NADPH + O2 => H2O + NADP+ + Perillyl alcohol | cytosol | 1.14.13.49 | CYP2C9 or CYP2C19 | -
Cytochrome P450 2C9 | (+)-alpha-Pinene + H+ + NADPH + O2 => Alpha-Pinene-oxide + H2O + NADP+ | cytosol | - | CYP2C9 or CYP2C19 | -

Subsystem: Limonene and pinene degradation